tRNA synthesis in Saccharomyces cerevisiae S288C
Subsystem of iFF708 (Sophlechim/Modelagem-in-silico-de-plataformas-microbianas-em-escala-gen-mica), a genome-scale metabolic model of Saccharomyces cerevisiae S288C. It holds 11 reactions and 11 genes.

1. Asparaginyl-tRNA synthetase, cytoplasmic (DED81), EC 6.1.1.22
   L-aspartate_C4H7NO4 + ATP_C10H16N5O13P3 + transfer RNA -> diphosphate_H4O7P2 + L-asparaginyl-tRNA(Asn) + AMP_C10H14N5O7P  (cytosol)
   Genes: DED81 [YHR019C]

2. Methionyl-tRNA formyltransferase, mitochondrial (FMT1), EC 2.1.2.9
   L-methionyl-tRNA(Met) + 10-formyltetrahydrofolate_C20H23N7O7 -> N-formylmethionyl-tRNA(fMet) + tetrahydrofolate_C19H23N7O6  (mitochondrion)
   Genes: FMT1 [YBL013W]

3. Lysyl-tRNA synthetase, cytoplasmic (KRS1), EC 6.1.1.6
   L-lysine_C6H14N2O2 + tRNA(Lys) + ATP_C10H16N5O13P3 -> diphosphate_H4O7P2 + AMP_C10H14N5O7P + L-lysyl-tRNA(Lys)  (cytosol)
   Genes: KRS1 [YDR037W]

4. Glutamyl-tRNA synthetase, cytoplasmic (GUS1), EC 6.1.1.17
   L-glutamate_C5H9NO4 + ATP_C10H16N5O13P3 -> diphosphate_H4O7P2 + L-glutamyl-tRNA(Glu) + AMP_C10H14N5O7P  (cytosol)
   Genes: GUS1 [YGL245W]

5. Asparaginyl-tRNA synthetase, mitochondrial (SLM5), EC 6.1.1.22
   L-aspartate_C4H7NO4 + ATP_C10H16N5O13P3 + transfer RNA -> L-asparaginyl-tRNA(Asn) + AMP_C10H14N5O7P + diphosphate_H4O7P2  (mitochondrion)
   Genes: SLM5 [YCR024C]

6. Lysyl-tRNA synthetase, mitochondrial (MSK1), EC 6.1.1.6
   L-lysine_C6H14N2O2 + ATP_C10H16N5O13P3 + tRNA(Lys) -> AMP_C10H14N5O7P + diphosphate_H4O7P2 + L-lysyl-tRNA(Lys)  (mitochondrion)
   Genes: MSK1 [YNL073W]

7. Glutamyl-tRNA synthetase, mitochondrial (MSE1), EC 6.1.1.17
   glutamate_C5H9NO4 + ATP_C10H16N5O13P3 -> AMP_C10H14N5O7P + diphosphate_H4O7P2 + L-glutamyl-tRNA(Glu)  (mitochondrion)
   Genes: MSE1 [YOL033W]

8. Histidyl-tRNA synthetase, mitochondrial (HTS1), EC 6.1.1.21
   tRNA(His) + ATP_C10H16N5O13P3 + L-histidine_C6H9N3O2 -> diphosphate_H4O7P2 + L-histidyl-tRNA(His) + AMP_C10H14N5O7P  (cytosol)
   Genes: HTS1 [YPR033C]

9. Arginyl-tRNA synthetase, mitochondrial (MSR1), EC 6.1.1.19
   tRNA(Arg) + ATP_C10H16N5O13P3 + L-arginine_C6H14N4O2 -> diphosphate_H4O7P2 + AMP_C10H14N5O7P + L-arginyl-tRNA(Arg)  (cytosol)
   Genes: MSR1 [YHR091C]

10. Arginyl-tRNA synthetase, cytoplasmic (YDR341C), EC 6.1.1.19
   tRNA(Arg) + ATP_C10H16N5O13P3 + L-arginine_C6H14N4O2 -> diphosphate_H4O7P2 + AMP_C10H14N5O7P + L-arginyl-tRNA(Arg)  (cytosol)
   Genes: YDR341C

11. Tryptophanyl-tRNA synthetase, mitochondrial (MSW1), EC 6.1.1.2
   L-tryptophan_C11H12N2O2 + ATP_C10H16N5O13P3 + transfer RNA -> L-tryptophanyl-tRNA(Trp) + AMP_C10H14N5O7P + diphosphate_H4O7P2  (mitochondrion)
   Genes: MSW1 [YDR268W]